One subsystem of H. lacustris strain nies (asaldivar93/haematococcus_lacustris), a genome-scale metabolic model of an organism or community that the file does not name: 5 reactions and 3 genes.
The model file names no subsystems; reactions are grouped by the subsystem or pathway that their identifiers have in BiGG, VMH, KEGG or MetaCyc, so a group may be only a fragment of its pathway.

- H+ + Pyruvate + Thiamine diphosphate → 2-(alpha-Hydroxyethyl)thiamine diphosphate + CO2 in the chloroplast. pyruvate dehydrogenase (acetyl-transferring) (EC 1.2.4.1, 2.2.1.6, 4.1.1.1), encoded by GFH10014.1.
- 2-(alpha-Hydroxyethyl)thiamine diphosphate + Lipoamide → S-Acetyldihydrolipoamide + Thiamine diphosphate in the chloroplast. Pyruvate dehydrogenase (lipoamide), chloroplast irreversible (EC 1.2.4.1), encoded by GFH10014.1.
- S-Acetyldihydrolipoamide + CoA ⇌ Acetyl-CoA + Dihydrolipoamide in the chloroplast. pyruvate dehydrogenase (dihydrolipoamide acetyltransferase), chloroplast (EC 2.3.1.12, 2.3.1.168), encoded by GFH11097.1.
- H+ + Pyruvate + Thiamine diphosphate → 2-(alpha-Hydroxyethyl)thiamine diphosphate + CO2 in the mitochondrion. pyruvate dehydrogenase (lipoamide), mitochondrial irreversible (EC 1.2.4.1, 2.2.1.6, 4.1.1.1), encoded by GFH25765.1.
- 2-(alpha-Hydroxyethyl)thiamine diphosphate + Lipoamide → S-Acetyldihydrolipoamide + Thiamine diphosphate in the mitochondrion. Pyruvate dehydrogenase (lipoamide), mitochondrial irreversible (EC 1.2.4.1), encoded by GFH25765.1.

Subsystem: G_Glycolysis / Gluconeogenesis;Alanine and aspartate metabolism